Streptomycin biosynthesis in an organism or community that the file does not name
Subsystem of BPE_RA5 (Devlin-Moyer/macaw), a genome-scale metabolic model of an organism or community that the file does not name. It holds 4 reactions and 6 genes.

1. 1D-myo-inositol 3-phosphate phosphohydrolase (R01187), EC 3.1.3.25
   H2O + 1D-myo-Inositol 3-phosphate ⇌ Orthophosphate + myo-Inositol  (system)
   Genes: BP1902 or BP2813 or BP1975

2. dTTP:alpha-D-glucose-1-phosphate thymidylyltransferase (R02328), EC 2.7.7.24
   D-Glucose 1-phosphate + dTTP ⇌ Diphosphate + dTDP-glucose  (system)
   Genes: BP3403

3. dTDP-beta-L-rhamnose:NADP+ 4-oxidoreductase; (R02777), EC 1.1.1.133
   NADP+ + dTDP-L-rhamnose ⇌ NADPH + H+ + dTDP-4-dehydro-beta-L-rhamnose  (system)
   Genes: BP0108

4. dTDP-4-dehydro-6-deoxy-alpha-D-glucose 3,5-epimerase; (R06514), EC 5.1.3.13
   dTDP-4-oxo-6-deoxy-D-glucose ⇌ dTDP-4-dehydro-beta-L-rhamnose  (system)
   Genes: BP0107